A KEGG organism pathway
Organism: Actinomyces sp. HMT897 (Prokaryotes > Bacteria > Actinomycetota > Actinomyces)
The steps and any description are KEGG's general ones. This genome's genes are matched to them by orthology.
Only part of this genome's gene assignments is listed here. (part 3 of 4)

## Further reactions
- Tetradecanoyl-[acp] + Malonyl-[acyl-carrier protein] <=> 3-Oxohexadecanoyl-[acp]. Tetradecanoyl-[acp] + Malonyl-[acyl-carrier protein] <=> 3-Oxohexadecanoyl-[acp] + CO2 + Acyl-carrier protein (R04968, EC 2.3.1.179). Catalysed by 3-oxoacyl-[acyl-carrier-protein] synthase II: JJJ15_01850.
- Acetyl-CoA <=> Malonyl-CoA. ATP + Acetyl-CoA + HCO3- <=> ADP + Orthophosphate + Malonyl-CoA (R00742, EC 6.4.1.2). Catalysed by acetyl-CoA/propionyl-CoA/long-chain acyl-CoA carboxylase, biotin carboxylase, biotin carboxyl carrier protein: JJJ15_00865.
- Propanoyl-CoA <=> (S)-Methylmalonyl-CoA. ATP + Propanoyl-CoA + HCO3- <=> ADP + Orthophosphate + (S)-Methylmalonyl-CoA (R01859, EC 6.4.1.3). Catalysed by propionyl-CoA carboxylase beta subunit: JJJ15_00860; acetyl-CoA/propionyl-CoA/long-chain acyl-CoA carboxylase, biotin carboxylase, biotin carboxyl carrier protein: JJJ15_00865.
- Pyruvate <=> Phosphoenolpyruvate. ATP + Pyruvate + Orthophosphate <=> AMP + Phosphoenolpyruvate + Diphosphate (R00206, EC 2.7.9.1). Catalysed by pyruvate, orthophosphate dikinase: JJJ15_10235.
- 2-Oxoglutarate <=> L-Glutamate. L-Glutamate + NADP+ + H2O <=> 2-Oxoglutarate + Ammonia + NADPH + H+ (R00248, EC 1.4.1.4). Catalysed by glutamate dehydrogenase (NADP+): gdhA (JJJ15_09095).
- D-Erythrose 4-phosphate + Glycerone phosphate <=> Sedoheptulose 1,7-bisphosphate. Sedoheptulose 1,7-bisphosphate <=> Glycerone phosphate + D-Erythrose 4-phosphate (R01829, EC 4.1.2.13). Catalysed by fructose-bisphosphate aldolase, class I: JJJ15_03060; fructose-bisphosphate aldolase, class II: fbaA.
- 5'-Methylthioadenosine <=> 5-Methylthio-D-ribose. 5'-Methylthioadenosine + H2O <=> Adenine + 5-Methylthio-D-ribose (R01401, EC 3.2.2.9). Catalysed by adenosylhomocysteine nucleosidase: mtnN.
- 5'-Methylthioadenosine <=> S-Methyl-5-thio-D-ribose 1-phosphate. 5'-Methylthioadenosine + Orthophosphate <=> Adenine + S-Methyl-5-thio-D-ribose 1-phosphate (R01402, EC 2.4.2.28). Catalysed by purine-nucleoside/S-methyl-5'-thioadenosine phosphorylase / adenosine deaminase: JJJ15_12195.
- Dolichyl phosphate D-mannose + [Protein]-L-serine <=> (Man)1 (Ser/Thr)1. Dolichyl phosphate D-mannose + [Protein]-L-serine <=> Dolichyl phosphate + G13027 (R07620, EC 2.4.1.109). Catalysed by dolichyl-phosphate-mannose-protein mannosyltransferase: JJJ15_05895.
- 5-Oxopentanoate <=> Glutarate. 5-Oxopentanoate + NAD+ + H2O <=> Glutarate + NADH + H+ (R02401, EC 1.2.1.20). Catalysed by succinate-semialdehyde dehydrogenase / glutarate-semialdehyde dehydrogenase: JJJ15_12265.
- L-2-Aminoadipate <=> 2-Oxoadipate. L-2-Aminoadipate + 2-Oxoglutarate <=> 2-Oxoadipate + L-Glutamate (R01939, EC 2.6.1.39). Catalysed by 2-aminoadipate transaminase: JJJ15_06910.
- D-Glycerate <=> 2-Phospho-D-glycerate. D-Glycerate + ATP <=> 2-Phospho-D-glycerate + ADP (R08572, EC 2.7.1.165). Catalysed by glycerate 2-kinase: JJJ15_00840, JJJ15_12735.
- L-Glutamate <=> L-Glutamyl-tRNA(Glu). tRNA(Glu) + L-Glutamate + ATP <=> L-Glutamyl-tRNA(Glu) + Diphosphate + AMP (R05578, EC 6.1.1.17). Catalysed by glutamyl-tRNA synthetase: JJJ15_02530.
- Protoporphyrinogen IX <=> Protoporphyrin. Protoporphyrinogen IX + 3 Quinone <=> Protoporphyrin + 3 Hydroquinone (R09489, EC 1.3.5.3). Catalysed by menaquinone-dependent protoporphyrinogen oxidase: JJJ15_12500.
- Protoporphyrin <=> Heme. Protoporphyrin + Fe2+ <=> Heme + 2 H+ (R00310, EC 4.98.1.1). Catalysed by protoporphyrin/coproporphyrin ferrochelatase: hemH (JJJ15_01610).
- 2-Phosphoglycolate <=> Glycolate. 2-Phosphoglycolate + H2O <=> Glycolate + Orthophosphate (R01334, EC 3.1.3.18). Catalysed by phosphoglycolate phosphatase: JJJ15_01300.
- Glyoxylate + L-Glutamate <=> 2-Oxoglutarate + Glycine. Glycine + 2-Oxoglutarate <=> Glyoxylate + L-Glutamate (R00372, EC 2.6.1.-). Catalysed by 2-aminoadipate transaminase: JJJ15_06910.
- Glyoxylate <=> Glycine. L-Alanine + Glyoxylate <=> Pyruvate + Glycine (R00369, EC 2.6.1.-). Catalysed by 2-aminoadipate transaminase: JJJ15_06910.
- Malonyl-[acp] methyl ester <=> 3-Ketoglutaryl-[acp] methyl ester. Malonyl-[acp] methyl ester + Malonyl-[acyl-carrier protein] <=> 3-Ketoglutaryl-[acp] methyl ester + CO2 + Acyl-carrier protein (R10115, EC 2.3.1.179). Catalysed by 3-oxoacyl-[acyl-carrier-protein] synthase II: JJJ15_01850.
- Glutaryl-[acp] methyl ester <=> 3-Ketopimeloyl-[acp] methyl ester. Glutaryl-[acp] methyl ester + Malonyl-[acyl-carrier protein] <=> 3-Ketopimeloyl-[acp] methyl ester + CO2 + Acyl-carrier protein (R10119, EC 2.3.1.179). Catalysed by 3-oxoacyl-[acyl-carrier-protein] synthase II: JJJ15_01850.
- Guanosine <=> alpha-D-Ribose 1-phosphate. Guanosine + Orthophosphate <=> Guanine + alpha-D-Ribose 1-phosphate (R02147, EC 2.4.2.1). Catalysed by purine-nucleoside phosphorylase: JJJ15_03440, JJJ15_06005; purine-nucleoside phosphorylase: JJJ15_01780; purine-nucleoside/S-methyl-5'-thioadenosine phosphorylase / adenosine deaminase: JJJ15_12195.
- Riboflavin <=> FMN. ATP + Riboflavin <=> ADP + FMN (R00549, EC 2.7.1.26). Catalysed by riboflavin kinase / FMN adenylyltransferase: JJJ15_02455.
- FMN <=> FAD. ATP + FMN <=> Diphosphate + FAD (R00161, EC 2.7.7.2). Catalysed by riboflavin kinase / FMN adenylyltransferase: JJJ15_02455.
- Thiamin monophosphate <=> Thiamin diphosphate. ATP + Thiamin monophosphate <=> ADP + Thiamin diphosphate (R00617, EC 2.7.4.16). Catalysed by thiamine-monophosphate kinase: thiL (JJJ15_02270).
- 2-Methoxy-6-all-trans-polyprenyl-1,4-benzoquinol <=> 5-Methoxy-2-methyl-3-(all-trans-polyprenyl)benzene-1,4-diol. S-Adenosyl-L-methionine + 2-Methoxy-6-all-trans-polyprenyl-1,4-benzoquinol <=> S-Adenosyl-L-homocysteine + 5-Methoxy-2-methyl-3-(all-trans-polyprenyl)benzene-1,4-diol (R09737, EC 2.1.1.201). Catalysed by demethylmenaquinone methyltransferase / 2-methoxy-6-polyprenyl-1,4-benzoquinol methylase: JJJ15_04740.
- UDP-glucose <=> UDP-glucuronate. UDP-glucose + H2O + 2 NAD+ <=> UDP-glucuronate + 2 NADH + 2 H+ (R00286, EC 1.1.1.22). Catalysed by UDPglucose 6-dehydrogenase: JJJ15_02330.
- Coproporphyrin III <=> Fe-coproporphyrin III. Fe-coproporphyrin III + 2 H+ <=> Coproporphyrin III + Fe2+ (R11329, EC 4.99.1.9). Catalysed by protoporphyrin/coproporphyrin ferrochelatase: hemH.
- Nicotinate D-ribonucleotide <=> Deamino-NAD+. ATP + Nicotinate D-ribonucleotide <=> Diphosphate + Deamino-NAD+ (R03005, EC 2.7.7.18). Catalysed by nicotinate-nucleotide adenylyltransferase: JJJ15_02085.
- Deamino-NAD+ <=> NAD+. ATP + Deamino-NAD+ + L-Glutamine + H2O <=> AMP + Diphosphate + NAD+ + L-Glutamate (R00257, EC 6.3.5.1). Catalysed by NAD+ synthase (glutamine-hydrolysing): JJJ15_06205.
- (Z)-But-2-ene-1,2,3-tricarboxylate <=> (2S,3R)-3-Hydroxybutane-1,2,3-tricarboxylate. (2S,3R)-3-Hydroxybutane-1,2,3-tricarboxylate <=> (Z)-But-2-ene-1,2,3-tricarboxylate + H2O (R04425, EC 4.2.1.99). Catalysed by aconitate hydratase A / 2-methylisocitrate dehydratase: acnA.
- L-Leucine <=> 4-Methyl-2-oxopentanoate. L-Leucine + 2-Oxoglutarate <=> 4-Methyl-2-oxopentanoate + L-Glutamate (R01090, EC 2.6.1.42). Catalysed by branched-chain amino acid aminotransferase: JJJ15_02645.
- Oxaloacetate <=> L-Aspartate. L-Aspartate + 2-Oxoglutarate <=> Oxaloacetate + L-Glutamate (R00355, EC 2.6.1.1). Catalysed by aspartate aminotransferase: JJJ15_04730.
- Indoleglycerol phosphate <=> Indole. Indoleglycerol phosphate <=> Indole + D-Glyceraldehyde 3-phosphate (R02340, EC 4.2.1.20). Catalysed by tryptophan synthase alpha chain: trpA; tryptophan synthase beta chain: trpB.
- L-2-Amino-6-oxoheptanedioate <=> meso-2,6-Diaminoheptanedioate. meso-2,6-Diaminoheptanedioate + NADP+ + H2O <=> L-2-Amino-6-oxoheptanedioate + Ammonia + NADPH + H+ (R02755, EC 1.4.1.16). Catalysed by diaminopimelate dehydrogenase: JJJ15_08460.
- 5,10-Methylenetetrahydrofolate <=> 5-Methyltetrahydrofolate. 5-Methyltetrahydrofolate + NAD+ <=> 5,10-Methylenetetrahydrofolate + NADH + H+ (R07168, EC 1.5.1.54). Catalysed by methylenetetrahydrofolate reductase (NADH): JJJ15_09270.
- 2-Oxo-3-hydroxy-4-phosphobutanoate <=> O-Phospho-4-hydroxy-L-threonine. O-Phospho-4-hydroxy-L-threonine + 2-Oxoglutarate <=> 2-Oxo-3-hydroxy-4-phosphobutanoate + L-Glutamate (R05085, EC 2.6.1.52). Catalysed by phosphoserine aminotransferase: serC.
- Adenosine <=> Inosine. Adenosine + H2O <=> Inosine + Ammonia (R01560, EC 3.5.4.4). Catalysed by purine-nucleoside/S-methyl-5'-thioadenosine phosphorylase / adenosine deaminase: JJJ15_12195.
- Inosine <=> Hypoxanthine. Inosine + Orthophosphate <=> Hypoxanthine + alpha-D-Ribose 1-phosphate (R01863, EC 2.4.2.1). Catalysed by purine-nucleoside phosphorylase: JJJ15_03440, JJJ15_06005; purine-nucleoside phosphorylase: JJJ15_01780; purine-nucleoside/S-methyl-5'-thioadenosine phosphorylase / adenosine deaminase: JJJ15_12195.
- Thiamin monophosphate <=> Thiamine. Thiamin monophosphate + H2O <=> Thiamine + Orthophosphate (R02135, EC 3.1.3.100). Catalysed by ribosome biogenesis GTPase / thiamine phosphate phosphatase: JJJ15_11175.
- L-Threonine <=> 2-Oxobutanoate. L-Threonine <=> 2-Oxobutanoate + Ammonia (R00996, EC 4.3.1.19). Catalysed by threonine dehydratase: ilvA (JJJ15_08190).
- Ammonia <=> L-Glutamine. ATP + L-Glutamate + Ammonia <=> ADP + Orthophosphate + L-Glutamine (R00253, EC 6.3.1.2). Catalysed by glutamine synthetase: glnA (JJJ15_01440), glnA (JJJ15_01470), JJJ15_05980.
- Very-long-chain acyl-CoA <=> Very-long-chain alpha-carboxyacyl-CoA. ATP + Very-long-chain acyl-CoA + HCO3- <=> ADP + Orthophosphate + Very-long-chain alpha-carboxyacyl-CoA (R13256, EC 6.4.1.-). Catalysed by acetyl-CoA/propionyl-CoA/long-chain acyl-CoA carboxylase, biotin carboxylase, biotin carboxyl carrier protein: JJJ15_00865.
- (2R)-3-Sulfolactate <=> 3-Sulfopyruvate. (2R)-3-Sulfolactate + NAD+ <=> 3-Sulfopyruvate + NADH + H+ (R07136, EC 1.1.1.37). Catalysed by malate dehydrogenase: JJJ15_11670.
- O-Phospho-L-homoserine <=> L-Threonine. O-Phospho-L-homoserine + H2O <=> L-Threonine + Orthophosphate (R01466, EC 4.2.3.1). Catalysed by threonine synthase: thrC (JJJ15_06895).
- GTP <=> (8S)-3',8-Cyclo-7,8-dihydroguanosine 5'-triphosphate. GTP + S-Adenosyl-L-methionine + Reduced acceptor <=> (8S)-3',8-Cyclo-7,8-dihydroguanosine 5'-triphosphate + 5'-Deoxyadenosine + L-Methionine + Acceptor (R09394, EC 4.1.99.22). Catalysed by GTP 3',8-cyclase: moaA (JJJ15_02715).
- (8S)-3',8-Cyclo-7,8-dihydroguanosine 5'-triphosphate <=> Precursor Z. (8S)-3',8-Cyclo-7,8-dihydroguanosine 5'-triphosphate + H2O <=> Precursor Z + Diphosphate (R11372, EC 4.6.1.17). Catalysed by cyclic pyranopterin monophosphate synthase: moaC (JJJ15_02735).
- Adenylated molybdopterin <=> Molybdoenzyme molybdenum cofactor. Adenylated molybdopterin + Molybdate <=> Molybdoenzyme molybdenum cofactor + AMP + H2O (R09735, EC 2.10.1.1). Catalysed by molybdopterin molybdotransferase: JJJ15_02730, JJJ15_07870.
- L-Serine <=> Pyruvate. L-Serine <=> Pyruvate + Ammonia (R00220, EC 4.3.1.17, 4.3.1.19). Catalysed by L-serine dehydratase: JJJ15_07075; threonine dehydratase: ilvA.
- L-Glutamate + L-Cysteine <=> gamma-L-Glutamyl-L-cysteine. ATP + L-Glutamate + L-Cysteine <=> ADP + Orthophosphate + gamma-L-Glutamyl-L-cysteine (R00894, EC 6.3.2.2). Catalysed by glutamate---cysteine ligase / carboxylate-amine ligase: JJJ15_04055.
- Decaprenol phosphate + UDP-N-acetyl-D-glucosamine <=> GlcNAc-pyrophosphoryldecaprenol. UDP-N-acetyl-D-glucosamine + Decaprenol phosphate <=> UMP + GlcNAc-pyrophosphoryldecaprenol (R12075, EC 2.7.8.35). Catalysed by UDP-GlcNAc:undecaprenyl-phosphate/decaprenyl-phosphate GlcNAc-1-phosphate transferase: JJJ15_03165.
- Glycolipid 4 <=> Glycolipid 5. UDP-alpha-D-galactofuranose + Glycolipid 4 <=> UDP + Glycolipid 5 (R12080, EC 2.4.1.288). Catalysed by galactofuranosylgalactofuranosylrhamnosyl-N-acetylglucosaminyl-diphospho-decaprenol beta-1,5/1,6-galactofuranosyltransferase: JJJ15_03635.
- S-Adenosyl-L-methionine <=> S-Adenosyl-L-homocysteine. S-Adenosyl-L-methionine + DNA cytosine <=> S-Adenosyl-L-homocysteine + 5-Methylcytosine in DNA (R04858, EC 2.1.1.37). Catalysed by DNA (cytosine-5)-methyltransferase 1: JJJ15_07530.
- 1D-myo-Inositol 3-phosphate <=> myo-Inositol. 1D-myo-Inositol 3-phosphate + H2O <=> myo-Inositol + Orthophosphate (R01187, EC 3.1.3.25). Catalysed by myo-inositol-1(or 4)-monophosphatase: JJJ15_00800.
- 1-Acyl-sn-glycerol 3-phosphate <=> Phosphatidate. Phosphatidate + CoA <=> 1-Acyl-sn-glycerol 3-phosphate + Acyl-CoA (R02241, EC 2.3.1.51). Catalysed by 1-acyl-sn-glycerol-3-phosphate acyltransferase: JJJ15_00310.
- (S)-1-Pyrroline-5-carboxylate <=> L-Proline. L-Proline + NAD+ <=> (S)-1-Pyrroline-5-carboxylate + NADH + H+ (R01248, EC 1.5.1.2). Catalysed by pyrroline-5-carboxylate reductase: proC.
- Succinate semialdehyde <=> Succinate. Succinate semialdehyde + NAD+ + H2O <=> Succinate + NADH + H+ (R00713, EC 1.2.1.16). Catalysed by succinate-semialdehyde dehydrogenase / glutarate-semialdehyde dehydrogenase: JJJ15_12265.
- Succinate semialdehyde <=> Succinate. Succinate semialdehyde + NADP+ + H2O <=> Succinate + NADPH + H+ (R00714, EC 1.2.1.16, 1.2.1.79). Catalysed by succinate-semialdehyde dehydrogenase / glutarate-semialdehyde dehydrogenase: JJJ15_12265.
- Phosphatidate <=> CDP-diacylglycerol. CTP + Phosphatidate <=> Diphosphate + CDP-diacylglycerol (R01799, EC 2.7.7.41). Catalysed by phosphatidate cytidylyltransferase: JJJ15_10950.
- L-Arogenate <=> L-Phenylalanine. L-Arogenate <=> L-Phenylalanine + H2O + CO2 (R00691, EC 4.2.1.51). Catalysed by prephenate dehydratase: pheA.
- Nitrate <=> Nitrite. Nitrate + Hydroquinone <=> Nitrite + Quinone + H2O (R09497, EC 1.7.5.1). Catalysed by nitrate reductase / nitrite oxidoreductase, alpha subunit: JJJ15_02755; nitrate reductase / nitrite oxidoreductase, beta subunit: narH; nitrate reductase gamma subunit: narI.
- Hexadecanoic acid <=> Palmitoyl-CoA. ATP + Hexadecanoic acid + CoA <=> AMP + Palmitoyl-CoA + Diphosphate (R01280, EC 6.2.1.3). Catalysed by long-chain-fatty-acid---CoA ligase: JJJ15_10815, JJJ15_10820, JJJ15_12090, JJJ15_12095.
- Ubiquinone + NADH + H+ => Ubiquinol + NAD+. Ubiquinone + NADH + H+ + 4 H+ <=> Ubiquinol + NAD+ + 4 H+ (R11945, EC 7.1.1.2). Catalysed by NADH-quinone oxidoreductase subunit A: ndhC (JJJ15_09605); NADH-quinone oxidoreductase subunit B: JJJ15_09610; NADH-quinone oxidoreductase subunit C: JJJ15_09615; NADH-quinone oxidoreductase subunit D: JJJ15_09620; NADH-quinone oxidoreductase subunit E: nuoE (JJJ15_09625); NADH-quinone oxidoreductase subunit F: nuoF (JJJ15_09630); NADH-quinone oxidoreductase subunit G: JJJ15_09635; NADH-quinone oxidoreductase subunit H: nuoH (JJJ15_09640); NADH-quinone oxidoreductase subunit I: nuoI (JJJ15_09645); NADH-quinone oxidoreductase subunit J: JJJ15_09650; NADH-quinone oxidoreductase subunit K: nuoK (JJJ15_09655); NADH-quinone oxidoreductase subunit L: nuoL (JJJ15_09660); NADH-quinone oxidoreductase subunit M: JJJ15_09665; NADH-quinone oxidoreductase subunit N: nuoN (JJJ15_09670).
- D-Ribose 5-phosphate <=> 5-Phospho-alpha-D-ribose 1-diphosphate. ATP + D-Ribose 5-phosphate <=> AMP + 5-Phospho-alpha-D-ribose 1-diphosphate (R01049, EC 2.7.6.1). Catalysed by ribose-phosphate pyrophosphokinase: JJJ15_06175.
- D-Ribose 5-phosphate + D-Glyceraldehyde 3-phosphate + L-Glutamine <=> Pyridoxal phosphate. D-Ribose 5-phosphate + D-Glyceraldehyde 3-phosphate + L-Glutamine <=> Pyridoxal phosphate + L-Glutamate + 3 H2O + Orthophosphate (R10089, EC 4.3.3.6). Catalysed by pyridoxal 5'-phosphate synthase pdxS subunit: pdxS (JJJ15_01565); pyridoxal 5'-phosphate synthase pdxT subunit: pdxT (JJJ15_01555).
- 2-Oxoadipate <=> Glutaryl-CoA. 2-Oxoadipate + CoA + NAD+ <=> Glutaryl-CoA + CO2 + NADH + H+ (R01933, EC 1.2.1.-). Catalysed by dihydrolipoyl dehydrogenase: lpdA.
- Malonyl-[acyl-carrier protein] + Hexadecanoyl-[acp] <=> 3-Oxostearoyl-[acp]. Hexadecanoyl-[acp] + Malonyl-[acyl-carrier protein] <=> 3-Oxostearoyl-[acp] + Acyl-carrier protein + CO2 (R07762, EC 2.3.1.179). Catalysed by 3-oxoacyl-[acyl-carrier-protein] synthase II: JJJ15_01850.
- CoA <=> Acyl-carrier protein. CoA + Apo-[acyl-carrier protein] <=> Adenosine 3',5'-bisphosphate + Acyl-carrier protein (R01625, EC 2.7.8.7). Catalysed by holo-[acyl-carrier protein] synthase: JJJ15_00850, JJJ15_04120.
- Propanoyl-CoA <=> Propanoyl phosphate. Propanoyl-CoA + Orthophosphate <=> Propanoyl phosphate + CoA (R00921, EC 2.3.1.8). Catalysed by phosphate acetyltransferase: pta.
- Fumarate <=> L-Aspartate. L-Aspartate <=> Fumarate + Ammonia (R00490, EC 4.3.1.1). Catalysed by aspartate ammonia-lyase: aspA (JJJ15_01835).
- L-Glutamate <=> L-Glutamine. L-Glutamine + H2O <=> L-Glutamate + Ammonia (R00256, EC 3.5.1.2, 6.3.5.5). Catalysed by carbamoyl-phosphate synthase large subunit: carB; carbamoyl-phosphate synthase small subunit: carA; phosphoribosylformylglycinamidine synthase subunit PurQ / glutaminase: purQ.
- L-Glutamate <=> (S)-1-Pyrroline-5-carboxylate. (S)-1-Pyrroline-5-carboxylate + NAD+ + 2 H2O <=> L-Glutamate + NADH + H+ (R00707, EC 1.2.1.88). Catalysed by RHH-type transcriptional regulator, proline utilization regulon repressor / proline dehydrogenase / delta 1-pyrroline-5-carboxylate dehydrogenase: JJJ15_00145.
- (4R)-4-Hydroxy-2-oxoglutarate <=> L-erythro-4-Hydroxyglutamate. L-erythro-4-Hydroxyglutamate + 2-Oxoglutarate <=> (4R)-4-Hydroxy-2-oxoglutarate + L-Glutamate (R05052, EC 2.6.1.1). Catalysed by aspartate aminotransferase: JJJ15_04730.
- L-erythro-4-Hydroxyglutamate <=> L-1-Pyrroline-3-hydroxy-5-carboxylate. L-1-Pyrroline-3-hydroxy-5-carboxylate + NAD+ + 2 H2O <=> L-erythro-4-Hydroxyglutamate + NADH + H+ (R04444, EC 1.2.1.88). Catalysed by RHH-type transcriptional regulator, proline utilization regulon repressor / proline dehydrogenase / delta 1-pyrroline-5-carboxylate dehydrogenase: JJJ15_00145.
- L-erythro-4-Hydroxyglutamate <=> L-1-Pyrroline-3-hydroxy-5-carboxylate. L-1-Pyrroline-3-hydroxy-5-carboxylate + NADP+ + 2 H2O <=> L-erythro-4-Hydroxyglutamate + NADPH + H+ (R04445, EC 1.2.1.88). Catalysed by RHH-type transcriptional regulator, proline utilization regulon repressor / proline dehydrogenase / delta 1-pyrroline-5-carboxylate dehydrogenase: JJJ15_00145.
- L-erythro-4-Hydroxyglutamate <=> L-4-Hydroxyglutamate semialdehyde. L-erythro-4-Hydroxyglutamate + NADH + H+ <=> L-4-Hydroxyglutamate semialdehyde + NAD+ + H2O (R05051, EC 1.2.1.88). Catalysed by RHH-type transcriptional regulator, proline utilization regulon repressor / proline dehydrogenase / delta 1-pyrroline-5-carboxylate dehydrogenase: JJJ15_00145.
- Pyridoxine <=> Pyridoxine phosphate. ATP + Pyridoxine <=> ADP + Pyridoxine phosphate (R01909, EC 2.7.1.35). Catalysed by pyridoxine kinase: JJJ15_07080.
- Glycine <=> L-2-Amino-3-oxobutanoic acid. Acetyl-CoA + Glycine <=> CoA + L-2-Amino-3-oxobutanoic acid (R00371, EC 2.3.1.29). Catalysed by glycine C-acetyltransferase: JJJ15_07210.
- L-Threonine <=> L-2-Amino-3-oxobutanoic acid. L-Threonine + NAD+ <=> L-2-Amino-3-oxobutanoic acid + NADH + H+ (R01465, EC 1.1.1.103). Catalysed by threonine 3-dehydrogenase: tdh (JJJ15_07215).
- Ammonia <=> Carbamoyl phosphate. ATP + Ammonia + HCO3- <=> ADP + Carbamoyl phosphate + H2O (R00150, EC 2.7.2.2). Catalysed by carbamate kinase: JJJ15_02680.
- Pyruvate <=> (S)-Lactate. (S)-Lactate + 2 Ferricytochrome c <=> Pyruvate + 2 Ferrocytochrome c + 2 H+ (R00196, EC 1.1.2.3). Catalysed by L-lactate dehydrogenase (cytochrome): JJJ15_11470.
- Acetyl phosphate <=> Acetate. Acetyl phosphate + H2O <=> Acetate + Orthophosphate (R00317, EC 3.6.1.7). Catalysed by acylphosphatase: JJJ15_02695.
- Pyruvate <=> Acetyl-CoA. Pyruvate + CoA + NAD+ <=> Acetyl-CoA + CO2 + NADH + H+ (R00209, EC 1.2.1.104). Catalysed by pyruvate dehydrogenase E1 component: aceE (JJJ15_01830); dihydrolipoyl dehydrogenase: lpdA; pyruvate dehydrogenase E2 component (dihydrolipoyllysine-residue acetyltransferase): sucB (JJJ15_01395).
- Pyruvate <=> Acetyl-CoA. Acetyl-CoA + Formate <=> CoA + Pyruvate (R00212, EC 2.3.1.54). Catalysed by formate C-acetyltransferase: JJJ15_01360.
- Pyruvate <=> (S)-Lactate. (S)-Lactate + NAD+ <=> Pyruvate + NADH + H+ (R00703, EC 1.1.1.27). Catalysed by L-lactate dehydrogenase: JJJ15_02405.
- Pyruvate <=> L-Cysteine. L-Cysteine + H2O <=> Hydrogen sulfide + Pyruvate + Ammonia (R00782, EC 4.4.1.13). Catalysed by cysteine-S-conjugate beta-lyase: JJJ15_06145.
- L-Cystine <=> Thiocysteine. L-Cystine + H2O <=> Pyruvate + Ammonia + Thiocysteine (R02408, EC 4.4.1.13). Catalysed by cysteine-S-conjugate beta-lyase: JJJ15_06145.
- L-Cysteate <=> 3-Sulfopyruvate. L-Cysteate + 2-Oxoglutarate <=> 3-Sulfopyruvate + L-Glutamate (R02433, EC 2.6.1.1). Catalysed by aspartate aminotransferase: JJJ15_04730.
- D-Alanine <=> D-Alanyl-D-alanine. ATP + 2 D-Alanine <=> ADP + Orthophosphate + D-Alanyl-D-alanine (R01150, EC 6.3.2.4). Catalysed by D-alanine-D-alanine ligase: JJJ15_02275, JJJ15_06915.
- 3-Sulfinylpyruvate <=> 3-Sulfino-L-alanine. 3-Sulfino-L-alanine + 2-Oxoglutarate <=> 3-Sulfinylpyruvate + L-Glutamate (R02619, EC 2.6.1.1). Catalysed by aspartate aminotransferase: JJJ15_04730.
- L-Cysteine + [Enzyme]-cysteine <=> [Enzyme]-S-sulfanylcysteine. [Enzyme]-cysteine + L-Cysteine <=> [Enzyme]-S-sulfanylcysteine + L-Alanine (R07460, EC 2.8.1.7). Catalysed by cysteine desulfurase: JJJ15_09720.
- Mercaptopyruvate <=> L-Cysteine. L-Cysteine + 2-Oxoglutarate <=> Mercaptopyruvate + Glutamate (R00896, EC 2.6.1.1). Catalysed by aspartate aminotransferase: JJJ15_04730.
- Oxaloacetate <=> Phosphoenolpyruvate. Diphosphate + Oxaloacetate <=> Orthophosphate + Phosphoenolpyruvate + CO2 (R00346, EC 4.1.1.38). Catalysed by phosphoenolpyruvate carboxykinase (diphosphate): JJJ15_07240.
- Phosphoenolpyruvate <=> Pyruvate. Nucleoside triphosphate + Pyruvate <=> NDP + Phosphoenolpyruvate (R02320, EC 2.7.1.40). Catalysed by pyruvate kinase: pyk.
- 2-Oxoglutarate <=> Succinyl-CoA. 2-Oxoglutarate + CoA + NAD+ <=> Succinyl-CoA + CO2 + NADH + H+ (R08549, EC 1.2.1.105). Catalysed by dihydrolipoyl dehydrogenase: lpdA; multifunctional 2-oxoglutarate metabolism enzyme: JJJ15_11230.
- D-Glutamate <=> D-Glutamine. D-Glutamine + H2O <=> D-Glutamate + Ammonia (R01579, EC 3.5.1.2). Catalysed by phosphoribosylformylglycinamidine synthase subunit PurQ / glutaminase: purQ.
- Isoquercitrin <=> Rutin. Rutin + H2O <=> Isoquercitrin + beta-L-Rhamnose (R13063, EC 3.2.1.40). Catalysed by alpha-L-rhamnosidase: JJJ15_05200.
- Itaconate <=> Itaconyl-CoA. ATP + Itaconate + CoA <=> ADP + Orthophosphate + Itaconyl-CoA (R02404, EC 6.2.1.5). Catalysed by succinyl-CoA synthetase alpha subunit: sucD; succinyl-CoA synthetase beta subunit: sucC.
- D-Fructose 6-phosphate <=> D-Fructose 1,6-bisphosphate. Diphosphate + D-Fructose 6-phosphate <=> Orthophosphate + D-Fructose 1,6-bisphosphate (R00764, EC 2.7.1.90). Catalysed by diphosphate-dependent phosphofructokinase: JJJ15_00315; ATP-dependent phosphofructokinase / diphosphate-dependent phosphofructokinase: JJJ15_00495.
- GTP <=> Guanosine 3'-diphosphate 5'-triphosphate. ATP + GTP <=> AMP + Guanosine 3'-diphosphate 5'-triphosphate (R00429, EC 2.7.6.5). Catalysed by GTP diphosphokinase / guanosine-3',5'-bis(diphosphate) 3'-diphosphatase: JJJ15_01510.
- Guanosine 3'-diphosphate 5'-triphosphate <=> Guanosine 3',5'-bis(diphosphate). Guanosine 3'-diphosphate 5'-triphosphate + H2O <=> Guanosine 3',5'-bis(diphosphate) + Orthophosphate (R03409, EC 3.6.1.11, 3.6.1.40). Catalysed by exopolyphosphatase / guanosine-5'-triphosphate,3'-diphosphate pyrophosphatase: JJJ15_08075.
- Guanosine 3',5'-bis(diphosphate) <=> GDP. Guanosine 3',5'-bis(diphosphate) + H2O <=> GDP + Diphosphate (R00336, EC 3.1.7.2). Catalysed by GTP diphosphokinase / guanosine-3',5'-bis(diphosphate) 3'-diphosphatase: JJJ15_01510.
- GDP <=> GTP. GTP + Pyruvate <=> GDP + Phosphoenolpyruvate (R00430, EC 2.7.1.40). Catalysed by pyruvate kinase: pyk.
- GTP <=> 3',5'-Cyclic GMP. GTP <=> 3',5'-Cyclic GMP + Diphosphate (R00434, EC 4.6.1.1). Catalysed by adenylate cyclase: JJJ15_03750.
- Guanine <=> GMP. GMP + Diphosphate <=> Guanine + 5-Phospho-alpha-D-ribose 1-diphosphate (R01229, EC 2.4.2.8). Catalysed by hypoxanthine phosphoribosyltransferase: hpt (JJJ15_09320).
- Xanthine <=> Xanthosine 5'-phosphate. Xanthosine 5'-phosphate + Diphosphate <=> Xanthine + 5-Phospho-alpha-D-ribose 1-diphosphate (R02142, EC 2.4.2.8). Catalysed by hypoxanthine phosphoribosyltransferase: hpt.
- Xanthosine <=> Xanthine. Xanthosine + Orthophosphate <=> Xanthine + alpha-D-Ribose 1-phosphate (R02297, EC 2.4.2.1). Catalysed by purine-nucleoside phosphorylase: JJJ15_03440, JJJ15_06005; purine-nucleoside phosphorylase: JJJ15_01780.
- dGTP <=> dGMP. dGTP + H2O <=> dGMP + Diphosphate (R01855, EC 3.6.1.-). Catalysed by XTP/dITP diphosphohydrolase: JJJ15_11110.
- dGTP <=> Deoxyguanosine. dGTP + H2O <=> Deoxyguanosine + Triphosphate (R01856, EC 3.1.5.1). Catalysed by dGTPase: JJJ15_12770.
- Deoxyguanosine <=> Guanine. Deoxyguanosine + Orthophosphate <=> Guanine + 2-Deoxy-D-ribose 1-phosphate (R01969, EC 2.4.2.1). Catalysed by purine-nucleoside phosphorylase: JJJ15_03440, JJJ15_06005; purine-nucleoside phosphorylase: JJJ15_01780.
- GTP <=> dGTP. GTP + Formate <=> dGTP + CO2 + H2O (R11633, EC 1.1.98.6). Catalysed by ribonucleoside-triphosphate reductase (formate): JJJ15_07340.
- Dihydrofolate <=> Folate. Dihydrofolate + NAD+ <=> Folate + NADH + H+ (R02235, EC 1.5.1.3). Catalysed by dihydrofolate reductase: JJJ15_03375.
- Folate <=> Tetrahydrofolate. Tetrahydrofolate + 2 NAD+ <=> Folate + 2 NADH + 2 H+ (R00937, EC 1.5.1.3). Catalysed by dihydrofolate reductase: JJJ15_03375.
- Tetrahydrofolate <=> 10-Formyltetrahydrofolate. 10-Formyltetrahydrofolate + H2O <=> Formate + Tetrahydrofolate (R00944, EC 3.5.1.10). Catalysed by formyltetrahydrofolate deformylase: purU (JJJ15_03055).
- Folinic acid <=> 5,10-Methenyltetrahydrofolate. ATP + Folinic acid + H+ <=> ADP + Orthophosphate + 5,10-Methenyltetrahydrofolate (R02301, EC 6.3.3.2). Catalysed by 5-formyltetrahydrofolate cyclo-ligase: JJJ15_07865.
- Tetrahydrofolate <=> 10-Formyltetrahydrofolate. L-Methionyl-tRNA + 10-Formyltetrahydrofolate <=> Tetrahydrofolate + N-Formylmethionyl-tRNA (R03940, EC 2.1.2.9). Catalysed by methionyl-tRNA formyltransferase: JJJ15_00895.
- Folate <=> Tetrahydrofolate. Tetrahydrofolate + 2 NADP+ <=> Folate + 2 NADPH + 2 H+ (R00940, EC 1.5.1.3). Catalysed by dihydrofolate reductase: JJJ15_03375.
- Dihydrofolate <=> Folate. Dihydrofolate + NADP+ <=> Folate + NADPH + H+ (R02236, EC 1.5.1.3). Catalysed by dihydrofolate reductase: JJJ15_03375.
- L-Methionine <=> Methanethiol. O-Acetyl-L-homoserine + Methanethiol <=> L-Methionine + Acetate (R00651, EC 2.5.1.49). Catalysed by O-acetylhomoserine (thiol)-lyase: JJJ15_09290.
- Adenylyl sulfate <=> P1,P4-Bis(5'-adenosyl)tetraphosphate. Adenylyl sulfate + ATP <=> Sulfate + P1,P4-Bis(5'-adenosyl)tetraphosphate (R01618, EC 2.7.7.53). Catalysed by ATP adenylyltransferase: JJJ15_01600.
- Adenosine <=> Adenine. Adenosine + Orthophosphate <=> Adenine + alpha-D-Ribose 1-phosphate (R01561, EC 2.4.2.1). Catalysed by purine-nucleoside phosphorylase: JJJ15_03440, JJJ15_06005; purine-nucleoside phosphorylase: JJJ15_01780; purine-nucleoside/S-methyl-5'-thioadenosine phosphorylase / adenosine deaminase: JJJ15_12195.
- AMP <=> Adenine. AMP + Diphosphate <=> Adenine + 5-Phospho-alpha-D-ribose 1-diphosphate (R00190, EC 2.4.2.7). Catalysed by adenine phosphoribosyltransferase: JJJ15_01515.
- P1,P4-Bis(5'-adenosyl)tetraphosphate <=> ADP. ADP + ATP <=> Orthophosphate + P1,P4-Bis(5'-adenosyl)tetraphosphate (R00126, EC 2.7.7.53). Catalysed by ATP adenylyltransferase: JJJ15_01600.
- ATP <=> 3',5'-Cyclic AMP. ATP <=> 3',5'-Cyclic AMP + Diphosphate (R00089, EC 4.6.1.1). Catalysed by adenylate cyclase: JJJ15_03750.
- dATP <=> dADP. dATP + Pyruvate <=> dADP + Phosphoenolpyruvate (R01138, EC 2.7.1.40). Catalysed by pyruvate kinase: pyk.
- dADP <=> dAMP. ATP + dAMP <=> ADP + dADP (R01547, EC 2.7.4.3). Catalysed by adenylate kinase: JJJ15_04240.
- Deoxyadenosine <=> Adenine. Deoxyadenosine + Orthophosphate <=> Adenine + 2-Deoxy-D-ribose 1-phosphate (R02557, EC 2.4.2.1). Catalysed by purine-nucleoside phosphorylase: JJJ15_03440, JJJ15_06005; purine-nucleoside phosphorylase: JJJ15_01780.
- ATP <=> dATP. ATP + Formate <=> dATP + CO2 + H2O (R11634, EC 1.1.98.6). Catalysed by ribonucleoside-triphosphate reductase (formate): JJJ15_07340.
- 1-(5'-Phosphoribosyl)-5-amino-4-imidazolecarboxamide <=> 5-Amino-4-imidazolecarboxyamide. 1-(5'-Phosphoribosyl)-5-amino-4-imidazolecarboxamide + Diphosphate <=> 5-Amino-4-imidazolecarboxyamide + 5-Phospho-alpha-D-ribose 1-diphosphate (R04378, EC 2.4.2.7). Catalysed by adenine phosphoribosyltransferase: JJJ15_01515.
- Hypoxanthine <=> Deoxyinosine. Deoxyinosine + Orthophosphate <=> Hypoxanthine + 2-Deoxy-D-ribose 1-phosphate (R02748, EC 2.4.2.1). Catalysed by purine-nucleoside phosphorylase: JJJ15_03440, JJJ15_06005; purine-nucleoside phosphorylase: JJJ15_01780.
- IMP <=> Hypoxanthine. IMP + Diphosphate <=> Hypoxanthine + 5-Phospho-alpha-D-ribose 1-diphosphate (R01132, EC 2.4.2.8). Catalysed by hypoxanthine phosphoribosyltransferase: hpt.
- IMP <=> GMP. IMP + Ammonia + NADP+ <=> GMP + NADPH + H+ (R01134, EC 1.7.1.7). Catalysed by GMP reductase: JJJ15_07680.
- Dimethylallyl diphosphate <=> tRNA containing 6-isopentenyladenosine. Dimethylallyl diphosphate + tRNA adenine <=> Diphosphate + tRNA containing 6-isopentenyladenosine (R01122, EC 2.5.1.75). Catalysed by tRNA dimethylallyltransferase: miaA (JJJ15_12020).
- 2-Oxobutanoate <=> Propanoyl-CoA. 2-Oxobutanoate + CoA <=> Propanoyl-CoA + Formate (R06987, EC 2.3.1.54). Catalysed by formate C-acetyltransferase: JJJ15_01360.
- D-Fructose <=> D-Fructose 6-phosphate. ATP + D-Fructose <=> ADP + D-Fructose 6-phosphate (R00760, EC 2.7.1.4). Catalysed by fructokinase: JJJ15_08245.
- D-Fructose 1-phosphate <=> Glycerone phosphate. D-Fructose 1-phosphate <=> Glycerone phosphate + D-Glyceraldehyde (R02568, EC 4.1.2.13). Catalysed by fructose-bisphosphate aldolase, class I: JJJ15_03060; fructose-bisphosphate aldolase, class II: fbaA.
- D-Fructose 1-phosphate <=> D-Fructose 1,6-bisphosphate. ATP + D-Fructose 1-phosphate <=> ADP + D-Fructose 1,6-bisphosphate (R13203, EC 2.7.1.56). Catalysed by 1-phosphofructokinase: JJJ15_09105.
- D-Fructose <=> D-Fructose 1-phosphate. Protein N(pi)-phospho-L-histidine + D-Fructose <=> Protein histidine + D-Fructose 1-phosphate (R03232, EC 2.7.1.202). Catalysed by fructose PTS system EIIBC or EIIC component: JJJ15_09110.
- alpha-D-Glucose <=> beta-D-Glucose (R01602, EC 5.1.3.3). Catalysed by aldose 1-epimerase: JJJ15_03830.
- beta-D-Glucose <=> beta-D-Glucose 6-phosphate. ATP + beta-D-Glucose <=> ADP + beta-D-Glucose 6-phosphate (R01600, EC 2.7.1.2). Catalysed by glucokinase: JJJ15_07145, JJJ15_11030.
- beta-D-Glucose <=> beta-D-Glucose 6-phosphate. Polyphosphate + beta-D-Glucose <=> Polyphosphate + beta-D-Glucose 6-phosphate (R02187, EC 2.7.1.63). Catalysed by polyphosphate glucokinase: JJJ15_04185, JJJ15_08670.
- alpha-D-Glucose <=> Dextrin. Dextrin + H2O <=> D-Glucose + Dextrin (R01791, EC 3.2.1.10). Catalysed by oligo-1,6-glucosidase: JJJ15_11465.
- CTP <=> CMP. CTP + H2O <=> CMP + Diphosphate (R00515, EC 3.6.1.-). Catalysed by nucleoside triphosphate pyrophosphatase: maf (JJJ15_03760).
- dUDP <=> dUMP. ATP + dUMP <=> ADP + dUDP (R02098, EC 2.7.4.9). Catalysed by dTMP kinase: tmk.
- dUTP <=> UTP. UTP + Formate <=> dUTP + CO2 + H2O (R11635, EC 1.1.98.6). Catalysed by ribonucleoside-triphosphate reductase (formate): JJJ15_07340.
- CTP <=> dCTP. CTP + Formate <=> dCTP + CO2 + H2O (R11636, EC 1.1.98.6). Catalysed by ribonucleoside-triphosphate reductase (formate): JJJ15_07340.
- L-Serine <=> Dehydroalanine. L-Serine <=> Dehydroalanine + H2O (R00590, EC 4.3.1.17). Catalysed by L-serine dehydratase: JJJ15_07075.

Name of this pathway: Metabolic pathways - Actinomyces sp. HMT897
KEGG pathway acth01100
